Cardiolipin Biosynthesis CL(18:2(9Z,12Z)/18:4(6Z,9Z,12Z,15Z)/20:3(11Z,14Z,17Z)/16:1(9Z)) (SMP0243846)

Organism: Homo sapiens
Category: Metabolite Pathway / Metabolic

Summary
Cardiolipin (CL) is an important component of the inner mitochondrial membrane where it constitutes about 20% of the total lipid composition. It is essential for the optimal function of numerous enzymes that are involved in mitochondrial energy metabolism (Wikipedia). Cardiolipin biosynthesis occurs mainly in the mitochondria, but there also exists an alternative synthesis route for CDP-diacylglycerol that takes place in the endoplasmic reticulum. This second route may supplement this pathway. All membrane-localized enzymes are coloured dark green in the image. First, dihydroxyacetone phosphate (or glycerone phosphate) from glycolysis is used by the cytosolic enzyme glycerol-3-phosphate dehydrogenase [NAD(+)] to synthesize sn-glycerol 3-phosphate. Second, the mitochondrial outer membrane enzyme glycerol-3-phosphate acyltransferase esterifies an acyl-group to the sn-1 position of sn-glycerol 3-phosphate to form 1-acyl-sn-glycerol 3-phosphate (lysophosphatidic acid or LPA). Third, the enzyme 1-acyl-sn-glycerol-3-phosphate acyltransferase converts LPA into phosphatidic acid (PA or 1,2-diacyl-sn-glycerol 3-phosphate) by esterifying an acyl-group to the sn-2 position of the glycerol backbone. PA is then transferred to the inner mitochondrial membrane to continue cardiolipin synthesis. Fourth, magnesium-dependent phosphatidate cytidylyltransferase catalyzes the conversion of PA into CDP-diacylglycerol. Fifth, CDP-diacylglycerol--glycerol-3-phosphate 3-phosphatidyltransferase synthesizes phosphatidylglycerophosphate (PGP). Sixth, phosphatidylglycerophosphatase and protein-tyrosine phosphatase dephosphorylates PGP to form phosphatidylglycerol (PG). Last, cardiolipin synthase catalyzes the synthesis of cardiolipin by transferring a phosphatidyl group from a second CDP-diacylglycerol to PG. It requires a divalent metal cation cofactor.

Proteins
Glycerol-3-phosphate dehydrogenase [NAD(+)], cytoplasmic (GPD1, P21695); 1-Acyl-sn-glycerol-3-phosphate acyltransferase epsilon (AGPAT5, Q9NUQ2); Phosphatidate cytidylyltransferase 2 (CDS2, O95674); CDP-diacylglycerol--glycerol-3-phosphate 3-phosphatidyltransferase, mitochondrial (PGS1, Q32NB8); Phosphatidylglycerophosphatase and protein-tyrosine phosphatase 1 (PTPMT1, Q8WUK0); Cardiolipin synthase (CRLS1, Q9UJA2); Glycerol-3-phosphate acyltransferase

Genes in the diagram
GPAM

Metabolites
Coenzyme A; Cytidine monophosphate; Cytidine triphosphate; Dihydroxyacetone phosphate; Glycerol 3-phosphate; Hydrogen Ion; Linoleoyl-CoA; LysoPA(18:2(9Z,12Z)/0:0); NAD; NADH; PA(18:2(9Z,12Z)/18:4(6Z,9Z,12Z,15Z)); PG(16:0/16:0); Phosphate; Pyrophosphate; Stearidonoyl-CoA; Water

Reactions among these elements
1. Dihydroxyacetone phosphate + NADH => Glycerol 3-phosphate + NAD; catalyst: Glycerol-3-phosphate dehydrogenase [NAD(+)], cytoplasmic (GPD1)
2. Linoleoyl-CoA + Glycerol 3-phosphate => Coenzyme A + LysoPA(18:2(9Z,12Z)/0:0); catalyst: Glycerol-3-phosphate acyltransferase (GPAM), glycerol-3-phosphate acyltransferase
3. LysoPA(18:2(9Z,12Z)/0:0) + Stearidonoyl-CoA => Coenzyme A + PA(18:2(9Z,12Z)/18:4(6Z,9Z,12Z,15Z)); catalyst: 1-Acyl-sn-glycerol-3-phosphate acyltransferase epsilon

References
PMID 16678169, PMID 21173190, PMID 22409430, PMID 18238778, PMID 24549054, PMID 7772607, PMID 14702039, PMID 17974005